Histidine metabolism - Limosilactobacillus reuteri I5007
KEGG pathway lrt00340
Organism: Limosilactobacillus reuteri I5007 (Prokaryotes > Bacteria > Bacilli > Limosilactobacillus)
Derived from the reference map by orthology, which does not show that the pathway is active here.
Class: Metabolism > Amino acid metabolism

[Reactions]
* L-Glutamate + L-Cysteine => gamma-L-Glutamyl-L-cysteine. ATP + L-Glutamate + L-Cysteine <=> ADP + Orthophosphate + gamma-L-Glutamyl-L-cysteine (R00894, EC 6.3.2.2). Catalysed by glutamate---cysteine ligase: LRI_0584.
* L-Histidine => Histamine. L-Histidine <=> Histamine + CO2 (R01167, EC 4.1.1.22). Catalysed by histidine decarboxylase: LRI_1920.
